One subsystem of 1689.18 (emmamglass/Bacterial_Pathogens_GENRE_Database), a genome-scale metabolic model of Bifidobacterium dentium: 7 reactions and 8 genes.
The model file names no subsystems; reactions are grouped by the subsystem or pathway that their identifiers have in BiGG, VMH, KEGG or MetaCyc, so a group may be only a fragment of its pathway.
Identifiers like bde:BDP_2112 are KEGG genes, often of other species, which seem to stand in for this genome's matching genes.

1. SN38 glucuronide glucuronosohydrolase, EC 3.2.1.31
   SN-38G + H2O ⇌ SN-38 + beta-D-Glucuronic acid  (cytosol)
   Genes: bde:BDP_2112

2. 6-Methylthiopurine 5'-Monophosphate Ribonucleotide:Diphosphate Phospho-D-Ribosyltransferase, EC 2.4.2.8
   6-Methylmercaptopurine + PRPP ⇌ 6-Methylthioinosine-5'-monophosphate + PPi + H+  (cytosol)
   Genes: bdn:BBDE_0522

3. 6-Thioinosine 5'-Monophosphate:Diphosphate Phospho-D-Ribosyltransferase, EC 2.4.2.8
   Mercaptopurine + PRPP ⇌ 6-Thioinosine 5'-monophosphate + PPi + H+  (cytosol)
   Genes: bdn:BBDE_0522

4. 6-thioinosine 5'-monophosphate:NAD+ oxidoreductase, EC 1.1.1.205
   6-Thioinosine 5'-monophosphate + H2O + NAD ⇌ 6-Thioxanthine 5'-monophosphate + NADH + H+  (cytosol)
   Genes: tpie:A7C91_05305 or bdn:BBDE_0594 or bde:BDP_1206

5. 6-Thioxanthine 5'-Monophosphate:L-Glutamine Amido-Ligase (Amp-Forming), EC 6.3.5.2
   H2O + ATP + L-Glutamine + 6-Thioxanthine 5'-monophosphate ⇌ 6-Thioguanosine monophosphate + PPi + AMP + L-Glutamate + 3 H+  (cytosol)
   Genes: bde:BDP_0316 or bde:BDP_1005

6. 6-Thioguanosine Monophosphate:Diphosphate Phospho-D-Ribosyltransferase, EC 2.4.2.8
   Thioguanine + PRPP ⇌ 6-Thioguanosine monophosphate + PPi + H+  (cytosol)
   Genes: bdn:BBDE_0522

7. ATP:5-fluorouridine 5'-phosphotransferase, EC 2.7.1.48
   5-Fluorouridine + ATP ⇌ 5-Fluorouridine monophosphate + ADP + H+  (cytosol)
   Genes: ruk:A4V00_06525

Genes: tpie:A7C91_05305, bdn:BBDE_0594, bde:BDP_1206, bde:BDP_2112, bdn:BBDE_0522, bde:BDP_0316, bde:BDP_1005, ruk:A4V00_06525

Subsystem: Drug metabolism - other enzymes